# Microbial metabolism in diverse environments - Kwoniella shandongensis
KEGG pathway ksn01120
Organism: Kwoniella shandongensis (Eukaryotes > Fungi > Basidiomycetes > Tremellomycetes)
The steps and any description are KEGG's general ones. This genome's genes are matched to them by orthology.
Only part of this genome's gene assignments is listed here.
Class: Pathway map

[Pentose phosphate pathway, non-oxidative phase, fructose-6P => ribose-5P (module M00007, complete in this genome)]
Step 1: D-Fructose 6-phosphate + D-Glyceraldehyde 3-phosphate <=> D-Erythrose 4-phosphate + D-Xylulose 5-phosphate (R01067, EC 2.2.1.1). Catalysed by transketolase: CI109_106608 (43592441).
Step 2: D-Erythrose 4-phosphate + D-Fructose 6-phosphate <=> Sedoheptulose 7-phosphate + D-Glyceraldehyde 3-phosphate. Sedoheptulose 7-phosphate + D-Glyceraldehyde 3-phosphate <=> D-Erythrose 4-phosphate + D-Fructose 6-phosphate (R08575, EC 2.2.1.2). Catalysed by transaldolase: CI109_106722 (43586323), CI109_100604 (43588772).
Step 3: Sedoheptulose 7-phosphate + D-Glyceraldehyde 3-phosphate <=> D-Ribose 5-phosphate + D-Xylulose 5-phosphate (R01641, EC 2.2.1.1). Catalysed by transketolase: CI109_106608.
Step 4: D-Xylulose 5-phosphate <=> D-Ribulose 5-phosphate. D-Ribulose 5-phosphate <=> D-Xylulose 5-phosphate (R01529, EC 5.1.3.1). Catalysed by ribulose-phosphate 3-epimerase: CI109_105193 (43587335).
Step 5: D-Ribulose 5-phosphate <=> D-Ribose 5-phosphate. D-Ribose 5-phosphate <=> D-Ribulose 5-phosphate (R01056, EC 5.3.1.6). Catalysed by ribose 5-phosphate isomerase A: CI109_106457 (43587939); ribose 5-phosphate isomerase B: CI109_105215 (43587357).

[Assimilatory sulfate reduction, sulfate => H2S (module M00176, complete in this genome)]
Step 1: Sulfate <=> Adenylyl sulfate. ATP + Sulfate <=> Diphosphate + Adenylyl sulfate (R00529, EC 2.7.7.4). Catalysed by sulfate adenylyltransferase: CI109_104072 (43589340).
Step 2: Adenylyl sulfate <=> 3'-Phosphoadenylyl sulfate. ATP + Adenylyl sulfate <=> ADP + 3'-Phosphoadenylyl sulfate (R00509, EC 2.7.1.25). Catalysed by adenylylsulfate kinase: CI109_103534 (43589861).
Step 3: 3'-Phosphoadenylyl sulfate <=> Sulfite. Thioredoxin + 3'-Phosphoadenylyl sulfate <=> Thioredoxin disulfide + Sulfite + Adenosine 3',5'-bisphosphate (R02021, EC 1.8.4.8). Catalysed by phosphoadenosine phosphosulfate reductase: CI109_100465 (43586992).
Step 4: Sulfite <=> Hydrogen sulfide. Hydrogen sulfide + 3 NADP+ + 3 H2O <=> Sulfite + 3 NADPH + 3 H+ (R00858, EC 1.8.1.2). Catalysed by sulfite reductase (NADPH) flavoprotein alpha-component: CI109_104834 (43591474); sulfite reductase (NADPH) hemoprotein beta-component: CI109_104204 (43588184).

[Reductive pentose phosphate cycle (Calvin cycle) (module M00165, partly present)]
Step 1: CO2 + D-Ribulose 1,5-bisphosphate <=> 3-Phospho-D-glycerate. Reaction R00024.
Step 2: 3-Phospho-D-glycerate <=> 3-Phospho-D-glyceroyl phosphate. ATP + 3-Phospho-D-glycerate <=> ADP + 3-Phospho-D-glyceroyl phosphate (R01512, EC 2.7.2.3). Catalysed by phosphoglycerate kinase: CI109_103650 (43585958).
Step 3: 3-Phospho-D-glyceroyl phosphate <=> D-Glyceraldehyde 3-phosphate. D-Glyceraldehyde 3-phosphate + Orthophosphate + NAD+ <=> 3-Phospho-D-glyceroyl phosphate + NADH + H+ (R01061, EC 1.2.1.12). Catalysed by glyceraldehyde 3-phosphate dehydrogenase (phosphorylating): CI109_105545 (43587564).
Step 4: D-Glyceraldehyde 3-phosphate <=> Glycerone phosphate (R01015, EC 5.3.1.1). Catalysed by triosephosphate isomerase (TIM): CI109_103391 (43589769).
Step 5: D-Glyceraldehyde 3-phosphate + Glycerone phosphate <=> D-Fructose 1,6-bisphosphate. D-Fructose 1,6-bisphosphate <=> Glycerone phosphate + D-Glyceraldehyde 3-phosphate (R01068, EC 4.1.2.13). Catalysed by fructose-bisphosphate aldolase, class II: CI109_105205 (43587347), CI109_100117 (43592146).
Step 6: D-Fructose 1,6-bisphosphate <=> D-Fructose 6-phosphate. D-Fructose 1,6-bisphosphate + H2O <=> D-Fructose 6-phosphate + Orthophosphate (R00762, EC 3.1.3.11). Catalysed by fructose-1,6-bisphosphatase I: CI109_101920 (43590713).
Step 7: D-Fructose 6-phosphate + D-Glyceraldehyde 3-phosphate <=> D-Erythrose 4-phosphate + D-Xylulose 5-phosphate. Reaction R01067 (CI109_106608), as in step 1 of module M00007.
Step 8: D-Erythrose 4-phosphate + Glycerone phosphate <=> Sedoheptulose 1,7-bisphosphate. Sedoheptulose 1,7-bisphosphate <=> Glycerone phosphate + D-Erythrose 4-phosphate (R01829, EC 4.1.2.13). Catalysed by fructose-bisphosphate aldolase, class II: CI109_105205, CI109_100117.
Step 9: From the product of step 7: D-Erythrose 4-phosphate + D-Fructose 6-phosphate <=> Sedoheptulose 7-phosphate + D-Glyceraldehyde 3-phosphate. Reaction R08575 (CI109_106722, CI109_100604), as in step 2 of module M00007.
Step 10: From the product of step 8: Sedoheptulose 1,7-bisphosphate <=> Sedoheptulose 7-phosphate. Reaction R01845.
Step 11: Sedoheptulose 7-phosphate + D-Glyceraldehyde 3-phosphate <=> D-Ribose 5-phosphate + D-Xylulose 5-phosphate. Reaction R01641 (CI109_106608), as in step 3 of module M00007.
Step 12: D-Ribose 5-phosphate <=> D-Ribulose 5-phosphate. Reaction R01056 (CI109_106457, CI109_105215), as in step 5 of module M00007.
Step 13: From the product of step 11: D-Xylulose 5-phosphate <=> D-Ribulose 5-phosphate. Reaction R01529 (CI109_105193), as in step 4 of module M00007.
Step 14: D-Ribulose 5-phosphate <=> D-Ribulose 1,5-bisphosphate. Reaction R01523.

[Pentose phosphate pathway (Pentose phosphate cycle) (module M00004, partly present)]
Step 1: beta-D-Glucose 6-phosphate <=> D-Glucono-1,5-lactone 6-phosphate. Reaction R02736 or R10907.
Step 2: D-Glucono-1,5-lactone 6-phosphate <=> 6-Phospho-D-gluconate. D-Glucono-1,5-lactone 6-phosphate + H2O <=> 6-Phospho-D-gluconate (R02035, EC 3.1.1.31). Catalysed by 6-phosphogluconolactonase: CI109_102982 (43585471), CI109_103485 (43589909).
Step 3: 6-Phospho-D-gluconate <=> D-Ribulose 5-phosphate. 6-Phospho-D-gluconate + NADP+ <=> D-Ribulose 5-phosphate + CO2 + NADPH + H+ (R01528, EC 1.1.1.44). Catalysed by 6-phosphogluconate dehydrogenase: CI109_106959 (43586088), CI109_102177 (43588962). Alternatively: 6-Phospho-D-gluconate + NAD+ <=> D-Ribulose 5-phosphate + CO2 + NADH + H+ (R10221, EC 1.1.1.343). Catalysed by 6-phosphogluconate dehydrogenase: CI109_106959, CI109_102177.
Step 4: D-Ribulose 5-phosphate <=> D-Xylulose 5-phosphate. Reaction R01529 (CI109_105193), as in step 4 of module M00007.
Step 5: From the product of step 3: D-Ribulose 5-phosphate <=> D-Ribose 5-phosphate. Reaction R01056 (CI109_106457, CI109_105215), as in step 5 of module M00007.
Step 6: D-Ribose 5-phosphate + D-Xylulose 5-phosphate <=> Sedoheptulose 7-phosphate + D-Glyceraldehyde 3-phosphate. Reaction R01641 (CI109_106608), as in step 3 of module M00007.
Step 7: Sedoheptulose 7-phosphate + D-Glyceraldehyde 3-phosphate <=> D-Erythrose 4-phosphate + D-Fructose 6-phosphate. Reaction R08575 (CI109_106722, CI109_100604), as in step 2 of module M00007.
Step 8: D-Erythrose 4-phosphate + D-Xylulose 5-phosphate <=> D-Fructose 6-phosphate + D-Glyceraldehyde 3-phosphate. Reaction R01067 (CI109_106608), as in step 1 of module M00007.
Step 9: D-Fructose 6-phosphate <=> alpha-D-Glucose 6-phosphate. alpha-D-Glucose 6-phosphate <=> D-Fructose 6-phosphate (R13199, EC 5.3.1.9). Catalysed by glucose-6-phosphate isomerase: CI109_100495 (43586962).
Step 10: alpha-D-Glucose 6-phosphate <=> beta-D-Glucose 6-phosphate (R02739, EC 5.1.3.15, 5.3.1.9). Catalysed by glucose-6-phosphate 1-epimerase: CI109_106957 (43586090); glucose-6-phosphate isomerase: CI109_100495.

[C4-dicarboxylic acid cycle, phosphoenolpyruvate carboxykinase type (module M00170, partly present)]
Step 1: Phosphoenolpyruvate <=> Oxaloacetate. Reaction R00345.
Step 2: Oxaloacetate <=> L-Aspartate. L-Aspartate + 2-Oxoglutarate <=> Oxaloacetate + L-Glutamate (R00355, EC 2.6.1.1). Catalysed by aspartate aminotransferase, mitochondrial: CI109_105367 (43591629), CI109_105348 (43592224).
Step 3: L-Aspartate <=> Oxaloacetate. Reaction R00355 (CI109_105367, CI109_105348), as in step 2 of module M00170.
Step 4: Oxaloacetate <=> Phosphoenolpyruvate. ATP + Oxaloacetate <=> ADP + Phosphoenolpyruvate + CO2 (R00341, EC 4.1.1.49). Catalysed by phosphoenolpyruvate carboxykinase (ATP): CI109_104071 (43589341).

[Further reactions]
Acetyl-CoA <=> Malonyl-CoA. ATP + Acetyl-CoA + HCO3- <=> ADP + Orthophosphate + Malonyl-CoA (R00742, EC 6.4.1.2). Catalysed by acetyl-CoA carboxylase / biotin carboxylase 1: CI109_105767 (43588404).
3-Hydroxypropionyl-CoA <=> Propenoyl-CoA. 3-Hydroxypropionyl-CoA <=> Propenoyl-CoA + H2O (R03045, EC 4.2.1.17). Catalysed by enoyl-CoA hydratase: CI109_101419 (43590411).
Succinate <=> Fumarate. Quinone + Succinate <=> Hydroquinone + Fumarate (R02164, EC 1.3.5.1). Catalysed by succinate dehydrogenase (ubiquinone) flavoprotein subunit: CI109_104011 (43589402); succinate dehydrogenase (ubiquinone) iron-sulfur subunit: CI109_104822 (43591488); succinate dehydrogenase (ubiquinone) cytochrome b560 subunit: CI109_101620 (43586556); succinate dehydrogenase (ubiquinone) membrane anchor subunit: CI109_100141 (43592122).
Fumarate <=> (S)-Malate. (S)-Malate <=> Fumarate + H2O (R01082, EC 4.2.1.2). Catalysed by fumarate hydratase, class II: CI109_101110 (43586880).
Crotonoyl-CoA <=> (S)-3-Hydroxybutanoyl-CoA. (S)-3-Hydroxybutanoyl-CoA <=> Crotonoyl-CoA + H2O (R03026, EC 4.2.1.17). Catalysed by enoyl-CoA hydratase: CI109_101419.
(S)-3-Hydroxybutanoyl-CoA <=> Acetoacetyl-CoA. (S)-3-Hydroxybutanoyl-CoA + NAD+ <=> Acetoacetyl-CoA + NADH + H+ (R01975, EC 1.1.1.35). Catalysed by 3-hydroxyacyl-CoA dehydrogenase: CI109_104132 (43588254).
Acetoacetyl-CoA <=> Acetyl-CoA. 2 Acetyl-CoA <=> CoA + Acetoacetyl-CoA (R00238, EC 2.3.1.9). Catalysed by acetyl-CoA C-acetyltransferase: CI109_102571 (43591103).
Pyruvate <=> Oxaloacetate. ATP + Pyruvate + HCO3- <=> ADP + Orthophosphate + Oxaloacetate (R00344, EC 6.4.1.1). Catalysed by pyruvate carboxylase: CI109_105810 (43588447).
Oxaloacetate <=> (S)-Malate. (S)-Malate + NAD+ <=> Oxaloacetate + NADH + H+ (R00342, EC 1.1.1.37). Catalysed by malate dehydrogenase: CI109_104823 (43591487), CI109_104764 (43592294).
2-Oxoglutarate <=> Isocitrate. Isocitrate + NADP+ <=> 2-Oxoglutarate + CO2 + NADPH + H+ (R00267, EC 1.1.1.42). Catalysed by isocitrate dehydrogenase: CI109_100499 (43586958).
Isocitrate <=> cis-Aconitate. Isocitrate <=> cis-Aconitate + H2O (R01900, EC 4.2.1.3). Catalysed by aconitate hydratase: CI109_102874 (43585365).
cis-Aconitate <=> Citrate. Citrate <=> cis-Aconitate + H2O (R01325, EC 4.2.1.3). Catalysed by aconitate hydratase: CI109_102874.
Citrate <=> Acetyl-CoA. ATP + Citrate + CoA <=> ADP + Orthophosphate + Acetyl-CoA + Oxaloacetate (R00352, EC 2.3.3.8). Catalysed by ATP citrate (pro-S)-lyase: CI109_105992 (43589258).
2-Oxoglutarate + Acetyl-CoA <=> (R)-2-Hydroxybutane-1,2,4-tricarboxylate. Acetyl-CoA + H2O + 2-Oxoglutarate <=> (R)-2-Hydroxybutane-1,2,4-tricarboxylate + CoA (R00271, EC 2.3.3.14). Catalysed by homocitrate synthase: CI109_106630 (43592463).
(R)-2-Hydroxybutane-1,2,4-tricarboxylate <=> (Z)-But-1-ene-1,2,4-tricarboxylate. (R)-2-Hydroxybutane-1,2,4-tricarboxylate <=> (Z)-But-1-ene-1,2,4-tricarboxylate + H2O (R03444, EC 4.2.1.-). Catalysed by homoaconitase: CI109_105379 (43591613).
(Z)-But-1-ene-1,2,4-tricarboxylate <=> Homoisocitrate. Homoisocitrate <=> (Z)-But-1-ene-1,2,4-tricarboxylate + H2O (R04371, EC 4.2.1.36). Catalysed by homoaconitate hydratase: CI109_106987 (43586062).
Homoisocitrate <=> 2-Oxoadipate. Homoisocitrate + NAD+ <=> 2-Oxoadipate + CO2 + NADH + H+ (R01934, EC 1.1.1.87). Catalysed by homoisocitrate dehydrogenase: CI109_103007 (43585495).
Oxaloacetate + Acetyl-CoA <=> Citrate. Citrate + CoA <=> Acetyl-CoA + H2O + Oxaloacetate (R00351, EC 2.3.3.1). Catalysed by citrate synthase: CI109_101924 (43590709).
Isocitrate <=> Oxalosuccinate. Isocitrate + NADP+ <=> Oxalosuccinate + NADPH + H+ (R01899, EC 1.1.1.42). Catalysed by isocitrate dehydrogenase: CI109_100499.
Oxalosuccinate <=> 2-Oxoglutarate. Oxalosuccinate <=> 2-Oxoglutarate + CO2 (R00268, EC 1.1.1.42). Catalysed by isocitrate dehydrogenase: CI109_100499.
2-Oxoglutarate <=> L-Glutamate. L-Glutamate + NADP+ + H2O <=> 2-Oxoglutarate + Ammonia + NADPH + H+ (R00248, EC 1.4.1.4). Catalysed by glutamate dehydrogenase (NADP+): CI109_100956 (43586723).
5-Oxopentanoate <=> Glutarate. 5-Oxopentanoate + NAD+ + H2O <=> Glutarate + NADH + H+ (R02401, EC 1.2.1.20). Catalysed by succinate-semialdehyde dehydrogenase / glutarate-semialdehyde dehydrogenase: CI109_106554 (43588036).
Glutaryl-CoA <=> Crotonoyl-CoA. Glutaryl-CoA + Electron-transferring flavoprotein <=> Crotonoyl-CoA + Reduced electron-transferring flavoprotein + CO2 (R02488, EC 1.3.8.6). Catalysed by glutaryl-CoA dehydrogenase: CI109_104759 (43592289).
Glycine <=> L-Serine. 5,10-Methylenetetrahydrofolate + Glycine + H2O <=> Tetrahydrofolate + L-Serine (R00945, EC 2.1.2.1). Catalysed by glycine hydroxymethyltransferase: CI109_105964 (43589286).
L-Serine <=> Hydroxypyruvate. L-Serine + Glyoxylate <=> Hydroxypyruvate + Glycine (R00588, EC 2.6.1.45). Catalysed by alanine-glyoxylate transaminase / serine-glyoxylate transaminase / serine-pyruvate transaminase: CI109_101461 (43590453).
Hydroxypyruvate <=> D-Glycerate. D-Glycerate + NAD+ <=> Hydroxypyruvate + NADH + H+ (R01388, EC 1.1.1.81). Catalysed by glyoxylate/hydroxypyruvate reductase: CI109_102195 (43588946).
2-Phospho-D-glycerate <=> Phosphoenolpyruvate. 2-Phospho-D-glycerate <=> Phosphoenolpyruvate + H2O (R00658, EC 4.2.1.11). Catalysed by enolase 1/2/3: CI109_102688 (43592403).
5-Carboxy-2-pentenoyl-CoA <=> (3S)-3-Hydroxyadipyl-CoA. 5-Carboxy-2-pentenoyl-CoA + H2O <=> (3S)-3-Hydroxyadipyl-CoA (R06942, EC 4.2.1.17). Catalysed by enoyl-CoA hydratase: CI109_101419.
(3S)-3-Hydroxyadipyl-CoA <=> 3-Oxoadipyl-CoA. (3S)-3-Hydroxyadipyl-CoA + NAD+ <=> 3-Oxoadipyl-CoA + NADH + H+ (R06941, EC 1.1.1.35). Catalysed by 3-hydroxyacyl-CoA dehydrogenase: CI109_104132.
Pyruvate <=> L-Alanine. L-Alanine + 2-Oxoglutarate <=> Pyruvate + L-Glutamate (R00258, EC 2.6.1.2). Catalysed by alanine transaminase: CI109_103774 (43585830).
Acetate <=> Acetyl phosphate. ATP + Acetate <=> ADP + Acetyl phosphate (R00315, EC 2.7.2.1). Catalysed by acetate kinase: CI109_103114 (43585605).
Acetate <=> Acetyl-CoA. ATP + Acetate + CoA <=> AMP + Diphosphate + Acetyl-CoA (R00235, EC 6.2.1.1). Catalysed by acetyl-CoA synthetase: CI109_105043 (43589656).
(2R)-3-Sulfolactate <=> 3-Sulfopyruvate. (2R)-3-Sulfolactate + NAD+ <=> 3-Sulfopyruvate + NADH + H+ (R07136, EC 1.1.1.37). Catalysed by malate dehydrogenase: CI109_104823, CI109_104764.
D-Galactonate <=> 2-Dehydro-3-deoxy-D-galactonate. D-Galactonate <=> 2-Dehydro-3-deoxy-D-galactonate + H2O (R03033, EC 4.2.1.6). Catalysed by galactonate dehydratase: CI109_104176 (43588211).
L-Aspartate <=> 4-Phospho-L-aspartate. ATP + L-Aspartate <=> ADP + 4-Phospho-L-aspartate (R00480, EC 2.7.2.4). Catalysed by aspartate kinase: CI109_104174 (43588213).
4-Phospho-L-aspartate <=> L-Aspartate 4-semialdehyde. L-Aspartate 4-semialdehyde + Orthophosphate + NADP+ <=> 4-Phospho-L-aspartate + NADPH + H+ (R02291, EC 1.2.1.11). Catalysed by aspartate-semialdehyde dehydrogenase: CI109_101793 (43586386).
3-Oxopropanoate <=> Acetyl-CoA. 3-Oxopropanoate + CoA + NAD+ <=> Acetyl-CoA + CO2 + NADH + H+ (R00705, EC 1.2.1.18, 1.2.1.27). Catalysed by malonate-semialdehyde dehydrogenase (acetylating) / methylmalonate-semialdehyde dehydrogenase: CI109_104169 (43588218).
3-Oxopropanoate <=> Acetyl-CoA. 3-Oxopropanoate + CoA + NADP+ <=> Acetyl-CoA + CO2 + NADPH + H+ (R00706, EC 1.2.1.18). Catalysed by malonate-semialdehyde dehydrogenase (acetylating) / methylmalonate-semialdehyde dehydrogenase: CI109_104169.
Glycerone <=> Glycerone phosphate. ATP + Glycerone <=> ADP + Glycerone phosphate (R01011, EC 2.7.1.29). Catalysed by triose/dihydroxyacetone kinase / FAD-AMP lyase (cyclizing): CI109_105216 (43587358), CI109_102441 (43588538).
D-Fructose 6-phosphate <=> D-Fructose 1,6-bisphosphate. ATP + D-Fructose 6-phosphate <=> ADP + D-Fructose 1,6-bisphosphate (R00756, EC 2.7.1.11). Catalysed by 6-phosphofructokinase 1: CI109_106019 (43589230).
(S)-Malate <=> Pyruvate + CO2. (S)-Malate + NADP+ <=> Pyruvate + CO2 + NADPH + H+ (R00216, EC 1.1.1.40). Catalysed by malate dehydrogenase (oxaloacetate-decarboxylating)(NADP+): CI109_103191 (43585683).
D-Galacturonate <=> L-Galactonate. L-Galactonate + NADP+ <=> D-Galacturonate + NADPH + H+ (R07676, EC 1.1.1.-). Catalysed by D-galacturonate reductase: CI109_100744 (43592715).
Acetaldehyde <=> Acetate. Acetaldehyde + NAD+ + H2O <=> Acetate + NADH + H+ (R00710, EC 1.2.1.3). Catalysed by aldehyde dehydrogenase (NAD+): CI109_105453 (43587474), CI109_102735 (43590239), CI109_105370 (43591624); aldehyde dehydrogenase family 7 member A1: CI109_105040 (43589659).
Glycolate <=> Glyoxylate. Glycolate + NADP+ <=> Glyoxylate + NADPH + H+ (R00465, EC 1.1.1.79). Catalysed by glyoxylate/hydroxypyruvate reductase: CI109_102195.
Succinate <=> Succinyl-CoA. ITP + Succinate + CoA <=> IDP + Orthophosphate + Succinyl-CoA (R00727, EC 6.2.1.4). Catalysed by succinyl-CoA synthetase alpha subunit: CI109_103736 (43585870); succinyl-CoA synthetase beta subunit: CI109_105019 (43589680).
(S)-Malate <=> Glyoxylate. (S)-Malate + CoA <=> Acetyl-CoA + H2O + Glyoxylate (R00472, EC 2.3.3.9). Catalysed by malate synthase: CI109_107131 (43587714).
Pyruvate <=> Phosphoenolpyruvate. ATP + Pyruvate <=> ADP + Phosphoenolpyruvate (R00200, EC 2.7.1.40). Catalysed by pyruvate kinase: CI109_105268 (43587411).
Pyruvate <=> Acetyl-CoA. Pyruvate + CoA + NAD+ <=> Acetyl-CoA + CO2 + NADH + H+ (R00209, EC 1.2.1.104). Catalysed by pyruvate dehydrogenase E1 component subunit alpha: CI109_106346 (43592746); pyruvate dehydrogenase E1 component subunit beta: CI109_104916 (43591589); dihydrolipoyl dehydrogenase: CI109_106545 (43588025); pyruvate dehydrogenase E2 component (dihydrolipoyllysine-residue acetyltransferase): CI109_102732 (43590242).
Pyruvate + Succinate semialdehyde <=> 2,4-Dihydroxyhept-2-enedioate. Succinate semialdehyde + Pyruvate <=> 2,4-Dihydroxyhept-2-enedioate (R01647, EC 4.1.2.52). Catalysed by 4-hydroxy-2-oxoheptanedioate aldolase: CI109_102162 (43588977), CI109_103340 (43589718).
Succinate semialdehyde <=> Succinate. Succinate semialdehyde + NAD+ + H2O <=> Succinate + NADH + H+ (R00713, EC 1.2.1.16). Catalysed by succinate-semialdehyde dehydrogenase / glutarate-semialdehyde dehydrogenase: CI109_106554.
Succinate semialdehyde <=> Succinate. Succinate semialdehyde + NADP+ + H2O <=> Succinate + NADPH + H+ (R00714, EC 1.2.1.16, 1.2.1.79). Catalysed by succinate-semialdehyde dehydrogenase / glutarate-semialdehyde dehydrogenase: CI109_106554.
L-Glutamate <=> L-Glutamine. 2 L-Glutamate + NAD+ <=> L-Glutamine + 2-Oxoglutarate + NADH + H+ (R00093, EC 1.4.1.14). Catalysed by glutamate synthase (NADH): CI109_106148 (43589054).
L-Glutamate <=> 2-Oxoglutarate. L-Glutamate + NAD+ + H2O <=> 2-Oxoglutarate + Ammonia + NADH + H+ (R00243, EC 1.4.1.2). Catalysed by glutamate dehydrogenase: CI109_106668 (43591697).
2-Oxoglutarate <=> Succinyl-CoA. 2-Oxoglutarate + CoA + NAD+ <=> Succinyl-CoA + CO2 + NADH + H+ (R08549, EC 1.2.1.105). Catalysed by 2-oxoglutarate dehydrogenase E1 component: CI109_100238 (43591517); dihydrolipoyl dehydrogenase: CI109_106545; 2-oxoglutarate dehydrogenase E2 component (dihydrolipoamide succinyltransferase): CI109_100176 (43591067).
L-Glutamate <=> 4-Aminobutanoate. L-Glutamate <=> 4-Aminobutanoate + CO2 (R00261, EC 4.1.1.15). Catalysed by glutamate decarboxylase: CI109_107350 (43590019).
4-Aminobutanoate <=> Succinate semialdehyde. 4-Aminobutanoate + 2-Oxoglutarate <=> Succinate semialdehyde + L-Glutamate (R01648, EC 2.6.1.19). Catalysed by 4-aminobutyrate aminotransferase: CI109_102415 (43588564); 4-aminobutyrate aminotransferase / (S)-3-amino-2-methylpropionate transaminase: CI109_104634 (43590097).
L-Glutamate <=> L-Glutamyl-tRNA(Glu). tRNA(Glu) + L-Glutamate + ATP <=> L-Glutamyl-tRNA(Glu) + Diphosphate + AMP (R05578, EC 6.1.1.17). Catalysed by glutamyl-tRNA synthetase: CI109_106941 (43586106), CI109_105713 (43588351).
5-Aminolevulinate <=> Porphobilinogen. 2 5-Aminolevulinate <=> Porphobilinogen + 2 H2O (R00036, EC 4.2.1.24). Catalysed by porphobilinogen synthase: CI109_101615 (43586561).
Porphobilinogen <=> Hydroxymethylbilane. 4 Porphobilinogen + H2O <=> Hydroxymethylbilane + 4 Ammonia (R00084, EC 2.5.1.61). Catalysed by hydroxymethylbilane synthase: CI109_102300 (43592421).
Isocitrate <=> Glyoxylate. Isocitrate <=> Succinate + Glyoxylate (R00479, EC 4.1.3.1). Catalysed by isocitrate/methylisocitrate lyase: CI109_107380 (43589989).
Isocitrate <=> 2-Oxoglutarate. Isocitrate + NAD+ <=> 2-Oxoglutarate + CO2 + NADH + H+ (R00709, EC 1.1.1.41). Catalysed by isocitrate dehydrogenase (NAD+): CI109_107199 (43587782), CI109_106155 (43589061).
3-Phospho-D-glycerate <=> 3-Phosphonooxypyruvate. 3-Phospho-D-glycerate + NAD+ <=> 3-Phosphonooxypyruvate + NADH + H+ (R01513, EC 1.1.1.95). Catalysed by D-3-phosphoglycerate dehydrogenase / 2-oxoglutarate reductase: CI109_105100 (43589598).
D-Fructose 6-phosphate <=> D-Erythrose 4-phosphate. D-Fructose 6-phosphate + Orthophosphate <=> Acetyl phosphate + D-Erythrose 4-phosphate + H2O (R00761, EC 4.1.2.22). Catalysed by xylulose-5-phosphate/fructose-6-phosphate phosphoketolase: CI109_105421 (43587443), CI109_103562 (43589833).
D-Ribose 5-phosphate <=> 5-Phospho-alpha-D-ribose 1-diphosphate. ATP + D-Ribose 5-phosphate <=> AMP + 5-Phospho-alpha-D-ribose 1-diphosphate (R01049, EC 2.7.6.1). Catalysed by ribose-phosphate pyrophosphokinase: CI109_103607 (43586002), CI109_100791 (43590327).
L-Pipecolate <=> (S)-2,3,4,5-Tetrahydropyridine-2-carboxylate. L-Pipecolate + Oxygen <=> (S)-2,3,4,5-Tetrahydropyridine-2-carboxylate + Hydrogen peroxide (R02204, EC 1.5.3.7). Catalysed by sarcosine oxidase / L-pipecolate oxidase: CI109_101548 (43586621), CI109_100010 (43591308).
L-2-Aminoadipate 6-semialdehyde <=> L-2-Aminoadipate. L-2-Aminoadipate 6-semialdehyde + NAD+ + H2O <=> L-2-Aminoadipate + NADH + H+ (R03102, EC 1.2.1.31). Catalysed by aldehyde dehydrogenase family 7 member A1: CI109_105040.
L-2-Aminoadipate 6-semialdehyde <=> L-2-Aminoadipate. L-2-Aminoadipate 6-semialdehyde + NADP+ + H2O <=> L-2-Aminoadipate + NADPH + H+ (R03103, EC 1.2.1.31). Catalysed by aldehyde dehydrogenase family 7 member A1: CI109_105040.
Hydrogen sulfide + O-Acetyl-L-serine <=> Acetate + L-Cysteine. O-Acetyl-L-serine + Hydrogen sulfide <=> L-Cysteine + Acetate (R00897, EC 2.5.1.47). Catalysed by cysteine synthase: CI109_101074 (43586843), CI109_104878 (43591888).
L-Serine <=> 5,10-Methylenetetrahydromethanopterin. L-Serine + 5,6,7,8-Tetrahydromethanopterin <=> 5,10-Methylenetetrahydromethanopterin + Glycine + H2O (R09099, EC 2.1.2.1). Catalysed by glycine hydroxymethyltransferase: CI109_105964.
2-Phospho-D-glycerate <=> 3-Phospho-D-glycerate (R01518, EC 5.4.2.12). Catalysed by 2,3-bisphosphoglycerate-independent phosphoglycerate mutase: CI109_106990 (43586059).
alpha-D-Glucose 6-phosphate <=> beta-D-Fructose 6-phosphate (R02740, EC 5.3.1.9). Catalysed by glucose-6-phosphate isomerase: CI109_100495.
3-Fumarylpyruvate <=> Fumarate + Pyruvate. 3-Fumarylpyruvate + H2O <=> Fumarate + Pyruvate (R01085, EC 3.7.1.5). Catalysed by acylpyruvate hydrolase: CI109_106072 (43591681).
Formate <=> CO2. Formate + NAD+ <=> H+ + CO2 + NADH (R00519, EC 1.17.1.9). Catalysed by formate dehydrogenase: CI109_102407 (43588572).
S-(Hydroxymethyl)glutathione <=> S-Formylglutathione. S-(Hydroxymethyl)glutathione + NAD+ <=> S-Formylglutathione + NADH + H+ (R06983, EC 1.1.1.284). Catalysed by S-(hydroxymethyl)glutathione dehydrogenase / alcohol dehydrogenase: CI109_100689 (43588688).
S-Formylglutathione <=> Formate. S-Formylglutathione + H2O <=> Formate + Glutathione (R00527, EC 3.1.2.12). Catalysed by S-formylglutathione hydrolase: CI109_102168 (43588971).
5-Methyltetrahydrofolate <=> 5,10-Methylenetetrahydrofolate. 5-Methyltetrahydrofolate + NADP+ <=> 5,10-Methylenetetrahydrofolate + NADPH + H+ (R01224, EC 1.5.1.53). Catalysed by methylenetetrahydrofolate reductase (NADPH): CI109_101529 (43586640), CI109_105078 (43589620).
2-Dehydro-3-deoxy-D-gluconate <=> (4S)-4,6-Dihydroxy-2,5-dioxohexanoate. 2-Dehydro-3-deoxy-D-gluconate + NAD+ <=> (4S)-4,6-Dihydroxy-2,5-dioxohexanoate + NADH + H+ (R01542, EC 1.1.1.127). Catalysed by 2-dehydro-3-deoxy-D-gluconate 5-dehydrogenase: CI109_101912 (43592075).
Urate <=> 5-Hydroxyisourate. Urate + Oxygen + H2O <=> 5-Hydroxyisourate + Hydrogen peroxide (R02106, EC 1.7.3.3). Catalysed by urate oxidase: CI109_104131 (43588255).
5-Hydroxyisourate <=> 5-Hydroxy-2-oxo-4-ureido-2,5-dihydro-1H-imidazole-5-carboxylate. 5-Hydroxyisourate + H2O <=> 5-Hydroxy-2-oxo-4-ureido-2,5-dihydro-1H-imidazole-5-carboxylate (R06601, EC 3.5.2.17). Catalysed by 5-hydroxyisourate hydrolase: CI109_105537 (43587557).
Urea <=> HCO3- + Ammonia. Urea + 2 H2O <=> HCO3- + 2 Ammonia (R13420, EC 3.5.1.5). Catalysed by urease: CI109_101150 (43586919).
Ammonia <=> L-Glutamine. ATP + L-Glutamate + Ammonia <=> ADP + Orthophosphate + L-Glutamine (R00253, EC 6.3.1.2). Catalysed by glutamine synthetase: CI109_107219 (43587802), CI109_105085 (43589613).
1,3,7-Trimethyluric acid <=> 3,6,8-Trimethylallantoin. 1,3,7-Trimethyluric acid + Oxygen + 2 H2O <=> 3,6,8-Trimethylallantoin + CO2 + Hydrogen peroxide (R07981, EC 1.7.3.3). Catalysed by urate oxidase: CI109_104131.
Acrylic acid <=> Acrylamide. Acrylic acid + Ammonia <=> Acrylamide + H2O (R05551, EC 3.5.1.4). Catalysed by amidase: CI109_104633 (43590096), CI109_102772 (43590204).
3'-Phosphoadenylyl sulfate <=> Adenylyl sulfate. 3'-Phosphoadenylyl sulfate + H2O <=> Adenylyl sulfate + Orthophosphate (R00508, EC 3.1.3.7). Catalysed by 3'(2'), 5'-bisphosphate nucleotidase: CI109_101648 (43586528).
O-Succinyl-L-homoserine + Hydrogen sulfide <=> L-Homocysteine + Succinate (R01288, EC 2.5.1.48). Catalysed by cystathionine gamma-synthase: CI109_101023 (43586792).
Hydrogen sulfide <=> S-Sulfanylglutathione. Hydrogen sulfide + Glutathione + Quinone <=> S-Sulfanylglutathione + Hydroquinone (R11929, EC 1.8.5.8). Catalysed by eukaryotic sulfide quinone oxidoreductase: CI109_106753 (43586291).
Thiosulfate <=> Sulfite. Thiosulfate + Cyanide ion <=> Sulfite + Thiocyanate (R01931, EC 2.8.1.1). Catalysed by thiosulfate/3-mercaptopyruvate sulfurtransferase: CI109_103024 (43585512).
D-Glucose 1-phosphate <=> UDP-glucose. UTP + D-Glucose 1-phosphate <=> Diphosphate + UDP-glucose (R00289, EC 2.7.7.9). Catalysed by UTP--glucose-1-phosphate uridylyltransferase: CI109_102359 (43588621).
UDP-glucose <=> UDP-glucuronate. UDP-glucose + H2O + 2 NAD+ <=> UDP-glucuronate + 2 NADH + 2 H+ (R00286, EC 1.1.1.22). Catalysed by UDPglucose 6-dehydrogenase: CI109_104923 (43591582).
Ethanol <=> Acetaldehyde. Ethanol + NADP+ <=> Acetaldehyde + NADPH + H+ (R00746, EC 1.1.1.2). Catalysed by alcohol dehydrogenase (NADP+): CI109_103096 (43585588), CI109_102552 (43591124), CI109_105930 (43591931).
Ethanol <=> Acetaldehyde. Ethanol + NAD+ <=> Acetaldehyde + NADH + H+ (R00754, EC 1.1.1.1). Catalysed by S-(hydroxymethyl)glutathione dehydrogenase / alcohol dehydrogenase: CI109_100689; alcohol dehydrogenase, propanol-preferring: CI109_103766 (43585838).
D-Fructose 1-phosphate <=> Glycerone phosphate. D-Fructose 1-phosphate <=> Glycerone phosphate + D-Glyceraldehyde (R02568, EC 4.1.2.13). Catalysed by fructose-bisphosphate aldolase, class II: CI109_105205, CI109_100117.
alpha-D-Glucose <=> beta-D-Glucose (R01602, EC 5.1.3.3). Catalysed by aldose 1-epimerase: CI109_100724 (43592682).
D-Glucono-1,5-lactone <=> D-Gluconic acid. D-Glucono-1,5-lactone + H2O <=> D-Gluconic acid (R01519, EC 3.1.1.17). Catalysed by gluconolactonase: CI109_106106 (43591648).
beta-D-Glucose <=> beta-D-Glucose 6-phosphate. ATP + beta-D-Glucose <=> ADP + beta-D-Glucose 6-phosphate (R01600, EC 2.7.1.1). Catalysed by hexokinase: CI109_100397 (43587060), CI109_101268 (43592521).
alpha-D-Glucose <=> alpha-D-Glucose 6-phosphate. ATP + alpha-D-Glucose <=> ADP + alpha-D-Glucose 6-phosphate (R01786, EC 2.7.1.1). Catalysed by hexokinase: CI109_100397, CI109_101268.
D-Glucose 1-phosphate <=> alpha-D-Glucose 6-phosphate (R00959, EC 5.4.2.2). Catalysed by phosphoglucomutase: CI109_103226 (43585717).
Pyridoxamine <=> Pyridoxal. Pyridoxamine + H2O + Oxygen <=> Pyridoxal + Ammonia + Hydrogen peroxide (R01710, EC 1.4.3.5). Catalysed by pyridoxamine 5'-phosphate oxidase: CI109_101289 (43590630), CI109_106100 (43591653).
Pyridoxine <=> Pyridoxal. Pyridoxine + Oxygen <=> Pyridoxal + Hydrogen peroxide (R01711, EC 1.4.3.5). Catalysed by pyridoxamine 5'-phosphate oxidase: CI109_101289, CI109_106100.
L-Homoserine <=> O-Phospho-L-homoserine. ATP + L-Homoserine <=> ADP + O-Phospho-L-homoserine (R01771, EC 2.7.1.39). Catalysed by homoserine kinase: CI109_103311 (43592480).
O-Phospho-L-homoserine <=> L-Threonine. O-Phospho-L-homoserine + H2O <=> L-Threonine + Orthophosphate (R01466, EC 4.2.3.1). Catalysed by threonine synthase: CI109_100157 (43591048).
L-Threonine <=> Glycine. L-Threonine <=> Glycine + Acetaldehyde (R00751, EC 4.1.2.48). Catalysed by threonine aldolase: CI109_102413 (43588566).
L-Homoserine <=> L-Aspartate 4-semialdehyde. L-Homoserine + NAD+ <=> L-Aspartate 4-semialdehyde + NADH + H+ (R01773, EC 1.1.1.3). Catalysed by homoserine dehydrogenase: CI109_106154 (43589060).
L-Homoserine <=> L-Aspartate 4-semialdehyde. L-Homoserine + NADP+ <=> L-Aspartate 4-semialdehyde + NADPH + H+ (R01775, EC 1.1.1.3). Catalysed by homoserine dehydrogenase: CI109_106154.
L-Homoserine <=> O-Succinyl-L-homoserine. Succinyl-CoA + L-Homoserine <=> CoA + O-Succinyl-L-homoserine (R01777, EC 2.3.1.46). Catalysed by homoserine O-acetyltransferase/O-succinyltransferase: CI109_101553 (43586616).
Digalacturonate <=> D-Galacturonate. Digalacturonate + H2O <=> 2 D-Galacturonate (R07413, EC 3.2.1.67). Catalysed by galacturan 1,4-alpha-galacturonidase: CI109_102182 (43588957).
L-Rhamnofuranose <=> L-Rhamnono-1,4-lactone. L-Rhamnofuranose + NAD+ <=> L-Rhamnono-1,4-lactone + NADH + H+ (R03942, EC 1.1.1.173). Catalysed by L-rhamnose 1-dehydrogenase: CI109_100675 (43588702).
L-Rhamnonate <=> 2-Dehydro-3-deoxy-L-rhamnonate. L-Rhamnonate <=> 2-Dehydro-3-deoxy-L-rhamnonate + H2O (R03774, EC 4.2.1.90). Catalysed by L-rhamnonate dehydratase: CI109_100676 (43588701).
epsilon-Caprolactone <=> 6-Hydroxyhexanoic acid. epsilon-Caprolactone + H2O <=> 6-Hydroxyhexanoic acid (R03751, EC 3.1.1.17). Catalysed by gluconolactonase: CI109_106106.
6-Hydroxyhexanoic acid <=> Adipate semialdehyde. 6-Hydroxyhexanoic acid + NADP+ <=> Adipate semialdehyde + NADPH + H+ (R05231, EC 1.1.1.2). Catalysed by alcohol dehydrogenase (NADP+): CI109_103096, CI109_102552, CI109_105930.
4-Nitrophenyl phosphate <=> 4-Nitrophenol. 4-Nitrophenyl phosphate + H2O <=> 4-Nitrophenol + Orthophosphate (R03024, EC 3.1.3.41). Catalysed by 4-nitrophenyl phosphatase: CI109_100530 (43588847).
D-Allose 6-phosphate <=> D-Allulose 6-phosphate (R09030, EC 5.3.1.6). Catalysed by ribose 5-phosphate isomerase B: CI109_105215.
3-Hydroxy-5-methylhex-4-enoyl-CoA <=> 5-Methyl-3-oxo-4-hexenoyl-CoA. 3-Hydroxy-5-methylhex-4-enoyl-CoA + NAD+ <=> 5-Methyl-3-oxo-4-hexenoyl-CoA + NADH + H+ (R08094, EC 1.1.1.35). Catalysed by 3-hydroxyacyl-CoA dehydrogenase: CI109_104132.
O-Phospho-L-serine <=> 3-Phosphonooxypyruvate. O-Phospho-L-serine + 2-Oxoglutarate <=> 3-Phosphonooxypyruvate + L-Glutamate (R04173, EC 2.6.1.52). Catalysed by phosphoserine aminotransferase: CI109_100847 (43591390).
Protoanemonin <=> cis-Acetylacrylate. Protoanemonin + H2O <=> cis-Acetylacrylate (R05510, EC 3.1.1.45). Catalysed by carboxymethylenebutenolidase: CI109_105137 (43587276).
cis-4-Carboxymethylenebut-2-en-4-olide <=> 2-Maleylacetate. cis-4-Carboxymethylenebut-2-en-4-olide + H2O <=> 2-Maleylacetate (R03893, EC 3.1.1.45). Catalysed by carboxymethylenebutenolidase: CI109_105137.
Chloroacetaldehyde <=> Chloroacetic acid. Chloroacetaldehyde + NAD+ + H2O <=> Chloroacetic acid + NADH + H+ (R05286, EC 1.2.1.3). Catalysed by aldehyde dehydrogenase (NAD+): CI109_105453, CI109_102735, CI109_105370.
trans-3-Chloro-2-propene-1-ol <=> trans-3-Chloroallyl aldehyde. trans-3-Chloro-2-propene-1-ol + NAD+ <=> trans-3-Chloroallyl aldehyde + NADH + H+ (R05233, EC 1.1.1.1). Catalysed by S-(hydroxymethyl)glutathione dehydrogenase / alcohol dehydrogenase: CI109_100689; alcohol dehydrogenase, propanol-preferring: CI109_103766.
trans-3-Chloroallyl aldehyde <=> trans-3-Chloroacrylic acid. trans-3-Chloroallyl aldehyde + H2O <=> trans-3-Chloroacrylic acid + 2 H+ (R05237, EC 1.2.1.3). Catalysed by aldehyde dehydrogenase (NAD+): CI109_105453, CI109_102735, CI109_105370.
cis-3-Chloro-2-propene-1-ol <=> cis-3-Chloroallyl aldehyde. cis-3-Chloro-2-propene-1-ol + NAD+ <=> cis-3-Chloroallyl aldehyde + NADH + H+ (R05234, EC 1.1.1.1). Catalysed by S-(hydroxymethyl)glutathione dehydrogenase / alcohol dehydrogenase: CI109_100689; alcohol dehydrogenase, propanol-preferring: CI109_103766.
cis-3-Chloroallyl aldehyde <=> cis-3-Chloroacrylic acid. cis-3-Chloroallyl aldehyde + H2O <=> cis-3-Chloroacrylic acid + 2 H+ (R05238, EC 1.2.1.3). Catalysed by aldehyde dehydrogenase (NAD+): CI109_105453, CI109_102735, CI109_105370.
2,4-Dichlorophenoxyacetate <=> 2,4-Dichlorophenol. 2,4-Dichlorophenoxyacetate + 2-Oxoglutarate + Oxygen <=> 2,4-Dichlorophenol + Glyoxylate + Succinate + CO2 (R05419, EC 1.14.11.-). Catalysed by 2,4-dichlorophenoxyacetate dioxygenase: CI109_104264 (43588129), CI109_100726 (43592684).
4-Chlorophenoxyacetate <=> 4-Chlorophenol. 4-Chlorophenoxyacetate + 2-Oxoglutarate + Oxygen <=> 4-Chlorophenol + Glyoxylate + Succinate + CO2 (R05493, EC 1.14.11.-). Catalysed by 2,4-dichlorophenoxyacetate dioxygenase: CI109_104264, CI109_100726.
cis-2-Chloro-4-carboxymethylenebut-2-en-1,4-olide <=> 2-Chloromaleylacetate. cis-2-Chloro-4-carboxymethylenebut-2-en-1,4-olide + H2O <=> 2-Chloromaleylacetate (R05511, EC 3.1.1.45). Catalysed by carboxymethylenebutenolidase: CI109_105137.
trans-4-Carboxymethylenebut-2-en-4-olide <=> 2-Maleylacetate. trans-4-Carboxymethylenebut-2-en-4-olide + H2O <=> 2-Maleylacetate (R06838, EC 3.1.1.45). Catalysed by carboxymethylenebutenolidase: CI109_105137.
2,5-Dichloro-carboxymethylenebut-2-en-4-olide <=> 2,5-Dichloro-4-oxohex-2-enedioate. 2,5-Dichloro-carboxymethylenebut-2-en-4-olide + H2O <=> 2,5-Dichloro-4-oxohex-2-enedioate (R06835, EC 3.1.1.45). Catalysed by carboxymethylenebutenolidase: CI109_105137.
1-Hydroxymethylnaphthalene <=> 1-Naphthaldehyde. 1-Hydroxymethylnaphthalene + NAD+ <=> 1-Naphthaldehyde + NADH + H+ (R06917, EC 1.1.1.1). Catalysed by S-(hydroxymethyl)glutathione dehydrogenase / alcohol dehydrogenase: CI109_100689; alcohol dehydrogenase, propanol-preferring: CI109_103766.
(2-Naphthyl)methanol <=> 2-Naphthaldehyde. (2-Naphthyl)methanol + NAD+ <=> 2-Naphthaldehyde + NADH + H+ (R06927, EC 1.1.1.1). Catalysed by S-(hydroxymethyl)glutathione dehydrogenase / alcohol dehydrogenase: CI109_100689; alcohol dehydrogenase, propanol-preferring: CI109_103766.
2-Phenylacetamide <=> Phenylacetic acid. 2-Phenylacetamide + H2O <=> Phenylacetic acid + Ammonia (R02540, EC 3.5.1.4). Catalysed by amidase: CI109_104633, CI109_102772.
Benzamide <=> Benzoate. Benzamide + H2O <=> Benzoate + Ammonia (R05590, EC 3.5.1.4). Catalysed by amidase: CI109_104633, CI109_102772.
5-Fluoromuconolactone <=> 2-Maleylacetate. 5-Fluoromuconolactone + H2O <=> 2-Maleylacetate + Hydrofluoric acid (R08120, EC 3.1.1.45). Catalysed by carboxymethylenebutenolidase: CI109_105137.
4-Fluoromuconolactone <=> 2-Maleylacetate. 4-Fluoromuconolactone + H2O <=> 2-Maleylacetate + Hydrofluoric acid (R08121, EC 3.1.1.45). Catalysed by carboxymethylenebutenolidase: CI109_105137.
L-Fuconate <=> 2-Dehydro-3-deoxy-L-fuconate. L-Fuconate <=> 2-Dehydro-3-deoxy-L-fuconate + H2O (R03688, EC 4.2.1.68). Catalysed by L-fuconate dehydratase: CI109_100170 (43591061).
2,3,5-Trichlorodienelactone <=> 2,3,5-Trichloromaleylacetate. 2,3,5-Trichlorodienelactone + H2O <=> 2,3,5-Trichloromaleylacetate (R09136, EC 3.1.1.45). Catalysed by carboxymethylenebutenolidase: CI109_105137.
3-Chloro-2-methyldienelactone <=> 3-Chloro-2-methylmaleylacetate. 3-Chloro-2-methyldienelactone + H2O <=> 3-Chloro-2-methylmaleylacetate (R09220, EC 3.1.1.45). Catalysed by carboxymethylenebutenolidase: CI109_105137.
2-Chloro-5-methyl-cis-dienelactone <=> 2-Chloro-5-methylmaleylacetate. 2-Chloro-5-methyl-cis-dienelactone + H2O <=> 2-Chloro-5-methylmaleylacetate (R09222, EC 3.1.1.45). Catalysed by carboxymethylenebutenolidase: CI109_105137.
L-Rhamnose <=> L-Rhamnono-1,4-lactone. L-Rhamnose + NADP+ <=> L-Rhamnono-1,4-lactone + NADPH + H+ (R10788, EC 1.1.1.377, 1.1.1.378). Catalysed by L-rhamnose 1-dehydrogenase: CI109_100675.
L-Rhamnose <=> L-Rhamnono-1,4-lactone. L-Rhamnose + NAD+ <=> L-Rhamnono-1,4-lactone + NADH + H+ (R10995, EC 1.1.1.378). Catalysed by L-rhamnose 1-dehydrogenase: CI109_100675.

[Other genes on the map]
CI109_100571 (43588806): L-glyceraldehyde reductase [K18107; EC 1.1.1.372]

[Modules complete in this genome]
Pentose phosphate pathway, non-oxidative phase, fructose-6P => ribose-5P (M00007)
Assimilatory sulfate reduction, sulfate => H2S (M00176)
